GCF_022693565.1 (pascalaldo/bigg_models_data): Cofactor and Prosthetic Group Biosynthesis
Organism: an organism or community that the file does not name
87 reactions and 80 genes.
The model file names no subsystems; reactions are grouped by the subsystem or pathway that their identifiers have in BiGG, VMH, KEGG or MetaCyc, so a group may be only a fragment of its pathway.

1. 4-amino-4-deoxychorismate synthase (ADCS), EC 2.6.1.85
   Chorismate + L-Glutamine → 4-amino-4-deoxychorismate + L-Glutamate  (cytosol)
   Genes: CLOINNGCF_022693565_06045

2. 4-aminobenzoate synthase (ADCL), EC 4.1.3.38
   4-amino-4-deoxychorismate → 4-Aminobenzoate + H+ + Pyruvate  (cytosol)
   Genes: CLOINNGCF_022693565_01875

3. 1-deoxy-D-xylulose 5-phosphate synthase (DXPS), EC 2.2.1.7
   Glyceraldehyde 3-phosphate + H+ + Pyruvate → CO2 + 1-deoxy-D-xylulose 5-phosphate  (cytosol)
   Genes: CLOINNGCF_022693565_03445

4. 1-deoxy-D-xylulose reductoisomerase (DXPRIi), EC 1.1.1.267
   1-deoxy-D-xylulose 5-phosphate + H+ + Nicotinamide adenine dinucleotide phosphate - reduced → 2-C-methyl-D-erythritol 4-phosphate + Nicotinamide adenine dinucleotide phosphate  (cytosol)
   Genes: CLOINNGCF_022693565_01030

5. 2-C-methyl-D-erythritol 4-phosphate cytidylyltransferase (MEPCT), EC 2.7.7.60
   2-C-methyl-D-erythritol 4-phosphate + CTP + H+ → 4-(cytidine 5'-diphospho)-2-C-methyl-D-erythritol + Diphosphate  (cytosol)
   Genes: CLOINNGCF_022693565_07800

6. 4-(cytidine 5'-diphospho)-2-C-methyl-D-erythritol kinase (CDPMEK), EC 2.7.1.148
   4-(cytidine 5'-diphospho)-2-C-methyl-D-erythritol + ATP → 2-phospho-4-(cytidine 5'-diphospho)-2-C-methyl-D-erythritol + ADP + H+  (cytosol)
   Genes: CLOINNGCF_022693565_17235

7. 2-C-methyl-D-erythritol 2,4-cyclodiphosphate synthase (MECDPS), EC 4.6.1.12
   2-phospho-4-(cytidine 5'-diphospho)-2-C-methyl-D-erythritol → 2-C-methyl-D-erythritol 2,4-cyclodiphosphate + CMP  (cytosol)
   Genes: CLOINNGCF_022693565_02220

8. 2C-methyl-D-erythritol 2,4 cyclodiphosphate dehydratase (MECDPDH2)
   2-C-methyl-D-erythritol 2,4-cyclodiphosphate + Nicotinamide adenine dinucleotide - reduced → 1-hydroxy-2-methyl-2-(E)-butenyl 4-diphosphate + H2O + Nicotinamide adenine dinucleotide  (cytosol)
   Genes: CLOINNGCF_022693565_03670

9. 1-hydroxy-2-methyl-2-(E)-butenyl 4-diphosphate reductase (dmpp) (DMPPS), EC 1.17.1.2
   1-hydroxy-2-methyl-2-(E)-butenyl 4-diphosphate + H+ + Nicotinamide adenine dinucleotide - reduced → Dimethylallyl diphosphate + H2O + Nicotinamide adenine dinucleotide  (cytosol)
   Genes: CLOINNGCF_022693565_00950 or CLOINNGCF_022693565_03690

10. Dimethylallyltranstransferase (DMATT), EC 2.5.1.1
   Dimethylallyl diphosphate + Isopentenyl diphosphate → Geranyl diphosphate + Diphosphate  (cytosol)
   Genes: CLOINNGCF_022693565_03440

11. Geranyltranstransferase (GRTT), EC 2.5.1.10
   Geranyl diphosphate + Isopentenyl diphosphate → Farnesyl diphosphate + Diphosphate  (cytosol)
   Genes: CLOINNGCF_022693565_03440

12. Octaprenyl pyrophosphate synthase (OCTDPS), EC 2.5.1.90
   Farnesyl diphosphate + 5 Isopentenyl diphosphate → All-trans-Octaprenyl diphosphate + 5 Diphosphate  (cytosol)

13. Undecaprenyl diphosphate synthase (UDCPDPS), EC 2.5.1.31
   Farnesyl diphosphate + 8 Isopentenyl diphosphate + H+ → 8 Diphosphate + Undecaprenyl diphosphate  (cytosol)
   Genes: CLOINNGCF_022693565_01040

14. Isopentenyl-diphosphate D-isomerase (IPDDI), EC 5.3.3.2
   Isopentenyl diphosphate ⇌ Dimethylallyl diphosphate  (cytosol)
   Genes: CLOINNGCF_022693565_03695

15. 1-hydroxy-2-methyl-2-(E)-butenyl 4-diphosphate reductase (ipdp) (IPDPS), EC 1.17.1.2
   1-hydroxy-2-methyl-2-(E)-butenyl 4-diphosphate + H+ + Nicotinamide adenine dinucleotide - reduced → H2O + Isopentenyl diphosphate + Nicotinamide adenine dinucleotide  (cytosol)
   Genes: CLOINNGCF_022693565_00950 or CLOINNGCF_022693565_03690

16. Thiazole phosphate synthesis (THZPSN)
   ATP + L-Cysteine + 1-deoxy-D-xylulose 5-phosphate + L-Tyrosine → 4-Hydroxy-benzyl alcohol + 4-Methyl-5-(2-phosphoethyl)-thiazole + L-Alanine + AMP + CO2 + H2O + H+ + Diphosphate  (cytosol)
   Genes: CLOINNGCF_022693565_01210 or CLOINNGCF_022693565_16630 or CLOINNGCF_022693565_16770 or CLOINNGCF_022693565_17940

17. Thiamine-phosphate diphosphorylase (TMPPP), EC 2.5.1.3
   2-Methyl-4-amino-5-hydroxymethylpyrimidine diphosphate + 4-Methyl-5-(2-phosphoethyl)-thiazole + H+ → Diphosphate + Thiamin monophosphate  (cytosol)
   Genes: CLOINNGCF_022693565_17035

18. Thiamine-phosphate kinase (TMPK), EC 2.7.4.16
   ATP + Thiamin monophosphate → ADP + Thiamine diphosphate  (cytosol)

19. Acidphosphatase (THMDP), EC 3.1.3.2
   2 H2O + Thiamine diphosphate → H+ + 2 Phosphate + Thiamin  (cytosol)
   Genes: CLOINNGCF_022693565_07545

20. Dihydrofolate synthase (DHFS), EC 6.3.2.12, 6.3.2.17
   ATP + Dihydropteroate + L-Glutamate → ADP + 7,8-Dihydrofolate + H+ + Phosphate  (cytosol)
   Genes: CLOINNGCF_022693565_19150

21. Dihydrofolate reductase (DHFR), EC 1.5.1.3
   7,8-Dihydrofolate + H+ + Nicotinamide adenine dinucleotide phosphate - reduced ⇌ Nicotinamide adenine dinucleotide phosphate + 5,6,7,8-Tetrahydrofolate  (cytosol)
   Genes: CLOINNGCF_022693565_00845 or CLOINNGCF_022693565_05665 or CLOINNGCF_022693565_16305

22. Glutamyl-tRNA synthetase (GLUTRS), EC 6.1.1.17, 6.1.1.24
   ATP + L-Glutamate + TRNA (Glu) → AMP + L-Glutamyl-tRNA(Glu) + Diphosphate  (cytosol)
   Genes: CLOINNGCF_022693565_10185

23. Glutamyl-tRNA reductase (GLUTRR), EC 1.2.1.70
   L-Glutamyl-tRNA(Glu) + H+ + Nicotinamide adenine dinucleotide phosphate - reduced → L-Glutamate 1-semialdehyde + Nicotinamide adenine dinucleotide phosphate + TRNA (Glu)  (cytosol)
   Genes: CLOINNGCF_022693565_13035

24. Glutamate-1-semialdehyde aminotransferase (G1SAT), EC 5.4.3.8
   L-Glutamate 1-semialdehyde ⇌ 5-Amino-4-oxopentanoate  (cytosol)
   Genes: CLOINNGCF_022693565_13055

25. Porphobilinogen synthase (PPBNGS), EC 4.2.1.24
   2 5-Amino-4-oxopentanoate → 2 H2O + H+ + Porphobilinogen  (cytosol)
   Genes: CLOINNGCF_022693565_13050

26. Hydroxymethylbilane synthase (HMBS), EC 2.5.1.61, 4.3.1.8
   H2O + 4 Porphobilinogen → Hydroxymethylbilane + 4 Ammonium  (cytosol)

27. Uroporphyrinogen-III synthase (UPP3S), EC 4.2.1.75
   Hydroxymethylbilane → H2O + Uroporphyrinogen III  (cytosol)
   Genes: CLOINNGCF_022693565_13045

28. Uroporphyrinogen methyltransferase (UPP3MT), EC 2.1.1.107
   2 S-Adenosyl-L-methionine + Uroporphyrinogen III → 2 S-Adenosyl-L-homocysteine + Dihydrosirohydrochlorin + H+  (cytosol)
   Genes: CLOINNGCF_022693565_13045 or CLOINNGCF_022693565_13060

29. Sirohydrochlorin dehydrogenase (NAD) (SHCHD2), EC 1.3.1.76
   Dihydrosirohydrochlorin + Nicotinamide adenine dinucleotide → H+ + Nicotinamide adenine dinucleotide - reduced + Sirohydrochlorin  (cytosol)
   Genes: CLOINNGCF_022693565_13060

30. Sirohydrochlorin ferrochelatase (SHCHF), EC 4.99.1.4
   Fe2+ + Sirohydrochlorin → 3 H+ + Siroheme  (cytosol)
   Genes: CLOINNGCF_022693565_13060

31. Uroporphyrinogen decarboxylase (uroporphyrinogen III) (UPPDC1), EC 4.1.1.37
   4 H+ + Uroporphyrinogen III → 4 CO2 + Coproporphyrinogen III  (cytosol)
   Genes: CLOINNGCF_022693565_18960

32. Coproporphyrinogen oxidase (O2 required) (CPPPGO), EC 1.3.3.3
   Coproporphyrinogen III + 2 H+ + O2 → 2 CO2 + 2 H2O + Protoporphyrinogen IX  (cytosol)
   Genes: CLOINNGCF_022693565_00965

33. Protoporphyrinogen oxidase (aerobic) (PPPGO), EC 1.3.3.4
   1.5 O2 + Protoporphyrinogen IX → 3 H2O + Protoporphyrin  (cytosol)
   Genes: CLOINNGCF_022693565_09495 or CLOINNGCF_022693565_16185

34. Protoporphyrinogen oxidase (anaerobic) (PPPGO3), EC 1.3.3.4
   3 Fumarate + Protoporphyrinogen IX → Protoporphyrin + 3 Succinate  (cytosol)
   Genes: CLOINNGCF_022693565_09495

35. Oxygen Independent coproporphyrinogen-III oxidase (CPPPGO2), EC 1.3.98.3, 1.3.99.22
   2 S-Adenosyl-L-methionine + Coproporphyrinogen III → 2 CO2 + 2 5'-Deoxyadenosine + 2 L-Methionine + Protoporphyrinogen IX  (cytosol)
   Genes: CLOINNGCF_022693565_00965

36. 5'-deoxyadenosine nuclosidase (5DOAN)
   5'-Deoxyadenosine + H2O → 5'-deoxyribose + Adenine  (cytosol)
   Genes: CLOINNGCF_022693565_13205

37. O-Phospho-4-hydroxy-L-threonine:2-oxoglutarate aminotransferase (OHPBAT), EC 2.6.1.52
   L-Glutamate + 2-Oxo-3-hydroxy-4-phosphobutanoate ⇌ 2-Oxoglutarate + O-Phospho-4-hydroxy-L-threonine  (cytosol)
   Genes: CLOINNGCF_022693565_10345

38. 4-Hydroxy-L-threonine synthase (4HTHRS), EC 4.2.3.1
   H2O + O-Phospho-4-hydroxy-L-threonine → 4-Hydroxy-L-threonine + Phosphate  (cytosol)
   Genes: CLOINNGCF_022693565_05035

39. 4-Hydroxy-L-threonine kinase (4HTHRK), EC 2.7.1
   4-Hydroxy-L-threonine + ATP → ADP + H+ + O-Phospho-4-hydroxy-L-threonine  (cytosol)

40. Pyridoxal 5-phosphate synthase (PYDXS), EC 4.3.3.6
   Glyceraldehyde 3-phosphate + L-Glutamine + D-Ribulose 5-phosphate ⇌ L-Glutamate + 3 H2O + H+ + Phosphate + Pyridoxal 5'-phosphate  (cytosol)

41. Pyridoxal 5-phosphate phosphatase (PYDXPP), EC 3.1.3.74
   H2O + Pyridoxal 5'-phosphate → Phosphate + Pyridoxal  (cytosol)
   Genes: CLOINNGCF_022693565_07865 or CLOINNGCF_022693565_09100 or CLOINNGCF_022693565_12245

42. Pyridoxal kinase (PYDXK), EC 2.7.1.35
   ATP + Pyridoxal → ADP + H+ + Pyridoxal 5'-phosphate  (cytosol)

43. S-adenosylmethione:2-demthylmenaquinole methyltransferase (menaquinone 8) (AMMQLT8), EC 2.1.1.163
   2-Demethylmenaquinol 8 + S-Adenosyl-L-methionine → S-Adenosyl-L-homocysteine + H+ + Menaquinol 8  (cytosol)
   Genes: CLOINNGCF_022693565_17920

44. L-aspartate oxidase (ASPO5), EC 1.5.99
   L-Aspartate + Fumarate → H+ + Iminoaspartate + Succinate  (cytosol)
   Genes: CLOINNGCF_022693565_11685

45. Quinolinate synthase (QULNS), EC 2.5.1.72
   Dihydroxyacetone phosphate + Iminoaspartate → 2 H2O + Phosphate + Quinolinate  (cytosol)
   Genes: CLOINNGCF_022693565_11690

46. Nicotinate-nucleotide diphosphorylase (carboxylating) (NNDPR), EC 2.4.2.19
   2 H+ + 5-Phospho-alpha-D-ribose 1-diphosphate + Quinolinate → CO2 + Nicotinate D-ribonucleotide + Diphosphate  (cytosol)
   Genes: CLOINNGCF_022693565_11680

47. 3,4-Dihydroxy-2-butanone-4-phosphate synthase (DB4PS), EC 4.1.99.12
   D-Ribulose 5-phosphate → 3,4-dihydroxy-2-butanone 4-phosphate + Formate  (cytosol)
   Genes: CLOINNGCF_022693565_11470

48. Riboflavin synthase (RBFSa), EC 2.5.1.78, 2.5.1.9
   4-(1-D-Ribitylamino)-5-aminouracil + 3,4-dihydroxy-2-butanone 4-phosphate → 6,7-Dimethyl-8-(1-D-ribityl)lumazine + 2 H2O + Phosphate  (cytosol)
   Genes: CLOINNGCF_022693565_11465 or CLOINNGCF_022693565_11475

49. Riboflavin synthase (RBFSb), EC 2.5.1.9
   2 6,7-Dimethyl-8-(1-D-ribityl)lumazine → 4-(1-D-Ribitylamino)-5-aminouracil + Riboflavin C17H20N4O6  (cytosol)
   Genes: CLOINNGCF_022693565_11475

50. Riboflavin kinase (RBFK), EC 2.7.1.26
   ATP + Riboflavin C17H20N4O6 → ADP + FMN C17H19N4O9P + H+  (cytosol)
   Genes: CLOINNGCF_022693565_03400

51. FMN adenylyltransferase (FMNAT), EC 2.7.7.2
   ATP + FMN C17H19N4O9P + H+ → Flavin adenine dinucleotide oxidized + Diphosphate  (cytosol)
   Genes: CLOINNGCF_022693565_03400

52. FMN reductase (FMNRx2), EC 1.5.1.-, 1.5.1.38, 1.5.1.39
   FMN C17H19N4O9P + H+ + Nicotinamide adenine dinucleotide phosphate - reduced → Reduced FMN + Nicotinamide adenine dinucleotide phosphate  (cytosol)
   Genes: CLOINNGCF_022693565_18125 or CLOINNGCF_022693565_19840

53. Erythrose 4-phosphate dehydrogenase (E4PD), EC 1.2.1.72
   D-Erythrose 4-phosphate + H2O + Nicotinamide adenine dinucleotide ⇌ 4-Phospho-D-erythronate + 2 H+ + Nicotinamide adenine dinucleotide - reduced  (cytosol)

54. Erythronate 4-phosphate (4per) dehydrogenase (PERD), EC 1.1.1.290
   4-Phospho-D-erythronate + Nicotinamide adenine dinucleotide ⇌ H+ + Nicotinamide adenine dinucleotide - reduced + 2-Oxo-3-hydroxy-4-phosphobutanoate  (cytosol)
   Genes: CLOINNGCF_022693565_08470

55. GDP diphosphokinase (GDPDPK), EC 2.7.6.5
   ATP + GDP → AMP + H+ + Guanosine 3',5'-bis(diphosphate)  (cytosol)
   Genes: CLOINNGCF_022693565_01680

56. Guanosine-3',5'-bis(diphosphate) 3'-diphosphatase (PPGPPDP), EC 3.1.7.2
   H2O + Guanosine 3',5'-bis(diphosphate) → GDP + Diphosphate  (cytosol)
   Genes: CLOINNGCF_022693565_01680

57. GTP cyclohydrolase I (GTPCI), EC 3.5.4.16
   GTP + H2O → 2-Amino-4-hydroxy-6-(erythro-1,2,3-trihydroxypropyl)dihydropteridine triphosphate + Formate + H+  (cytosol)

58. Dihydroneopterin triphosphate pyrophosphatase (DNTPPA), EC 3.6.1.67
   2-Amino-4-hydroxy-6-(erythro-1,2,3-trihydroxypropyl)dihydropteridine triphosphate + H2O → Dihydroneopterin monophosphate + H+ + Diphosphate  (cytosol)
   Genes: CLOINNGCF_022693565_03920 or CLOINNGCF_022693565_19205

59. Dihydroneopterin monophosphate dephosphorylase (DNMPPA), EC 3.6.1.-
   Dihydroneopterin monophosphate + H2O → Dihydroneopterin + Phosphate  (cytosol)
   Genes: CLOINNGCF_022693565_03920 or CLOINNGCF_022693565_19205

60. GTP cyclohydrolase II (25drapp) (GTPCII2), EC 3.5.4.25
   GTP + 3 H2O → 2,5-Diamino-6-(ribosylamino)-4-(3H)-pyrimidinone 5'-phosphate + Formate + 2 H+ + Diphosphate  (cytosol)
   Genes: CLOINNGCF_022693565_11470

61. Diaminohydroxyphosphoribosylaminopryrimidine deaminase (25drapp) (DHPPDA2), EC 3.5.4.26
   2,5-Diamino-6-(ribosylamino)-4-(3H)-pyrimidinone 5'-phosphate + H2O + H+ → 5-Amino-6-(5'-phosphoribosylamino)uracil + Ammonium  (cytosol)
   Genes: CLOINNGCF_022693565_02560

62. 5-amino-6-(5-phosphoribosylamino)uracil reductase (APRAUR), EC 1.1.1.193
   5-Amino-6-(5'-phosphoribosylamino)uracil + H+ + Nicotinamide adenine dinucleotide phosphate - reduced → 5-Amino-6-(5'-phosphoribitylamino)uracil + Nicotinamide adenine dinucleotide phosphate  (cytosol)
   Genes: CLOINNGCF_022693565_02560 or CLOINNGCF_022693565_11460

63. Pyrimidine phosphatase (PMDPHT), EC 3.1.3.-, 3.1.3.104
   5-Amino-6-(5'-phosphoribitylamino)uracil + H2O → 4-(1-D-Ribitylamino)-5-aminouracil + Phosphate  (cytosol)
   Genes: CLOINNGCF_022693565_05230

64. GTP diphosphokinase (GTPDPK), EC 2.7.6.5
   ATP + GTP → AMP + Guanosine 3'-diphosphate 5'-triphosphate + H+  (cytosol)
   Genes: CLOINNGCF_022693565_01680 or CLOINNGCF_022693565_03405

65. Guanosine 3'-diphosphate 5'-triphosphate 3'-diphosphatase (GDPTPDP), EC 3.1.7.2
   Guanosine 3'-diphosphate 5'-triphosphate + H2O → GTP + Diphosphate  (cytosol)

66. Hydroxyethylthiazole kinase (HETZK), EC 2.7.1.50
   4-Methyl-5-(2-hydroxyethyl)-thiazole + ATP → 4-Methyl-5-(2-phosphoethyl)-thiazole + ADP + H+  (cytosol)
   Genes: CLOINNGCF_022693565_16630 or CLOINNGCF_022693565_17030

67. Hydroxymethylpyrimidine kinase (ATP) (HMPK1), EC 2.7.1.49
   4-Amino-5-hydroxymethyl-2-methylpyrimidine + ATP → 4-Amino-2-methyl-5-phosphomethylpyrimidine + ADP + H+  (cytosol)
   Genes: CLOINNGCF_022693565_00595

68. Phosphomethylpyrimidine kinase (PMPK), EC 2.7.4.7
   4-Amino-2-methyl-5-phosphomethylpyrimidine + ATP → 2-Methyl-4-amino-5-hydroxymethylpyrimidine diphosphate + ADP  (cytosol)
   Genes: CLOINNGCF_022693565_00595 or CLOINNGCF_022693565_10635

69. 2-Methyl-4-amino-5-hydroxymethylpyrimidine diphosphatase (2MAHMP)
   2-Methyl-4-amino-5-hydroxymethylpyrimidine diphosphate + H2O → 4-Amino-2-methyl-5-phosphomethylpyrimidine + H+ + Phosphate  (cytosol)
   Genes: CLOINNGCF_022693565_05235 or CLOINNGCF_022693565_07865

70. Isochorismate synthase (ICHORS), EC 5.4.4.2
   Chorismate ⇌ Isochorismate  (cytosol)

71. Isochorismatase (ICHORT), EC 3.3.2.1
   H2O + Isochorismate → 2,3-Dihydro-2,3-dihydroxybenzoate + Pyruvate  (cytosol)
   Genes: CLOINNGCF_022693565_05145 or CLOINNGCF_022693565_13935 or CLOINNGCF_022693565_14660

72. 2,3-dihydro-2,3-dihydroxybenzoate dehydrogenase (DHBD), EC 1.3.1.28
   2,3-Dihydro-2,3-dihydroxybenzoate + Nicotinamide adenine dinucleotide ⇌ 2,3-Dihydroxybenzoate + H+ + Nicotinamide adenine dinucleotide - reduced  (cytosol)
   Genes: CLOINNGCF_022693565_08040

73. L threonine kinase (LTHRK), EC 2.7.1.177
   ATP + L-Threonine → ADP + H+ + L-Threonine O-3-phosphate  (cytosol)
   Genes: CLOINNGCF_022693565_14880 or CLOINNGCF_022693565_15005

74. 3-methyl-2-oxobutanoate hydroxymethyltransferase (MOHMT), EC 2.1.2.11
   3-Methyl-2-oxobutanoate + H2O + 5,10-Methylenetetrahydrofolate → 2-Dehydropantoate + 5,6,7,8-Tetrahydrofolate  (cytosol)

75. 2-dehydropantoate 2-reductase (DPR), EC 1.1.1.169
   2-Dehydropantoate + H+ + Nicotinamide adenine dinucleotide phosphate - reduced → Nicotinamide adenine dinucleotide phosphate + (R)-Pantoate  (cytosol)
   Genes: CLOINNGCF_022693565_12415 or CLOINNGCF_022693565_15790

76. Pantothenate synthase (PANTS), EC 6.3.2.1
   Beta-Alanine + ATP + (R)-Pantoate → AMP + H+ + (R)-Pantothenate + Diphosphate  (cytosol)

77. Pantothenate kinase (PNTK), EC 2.7.1.33
   ATP + (R)-Pantothenate → D-4'-Phosphopantothenate + ADP + H+  (cytosol)
   Genes: CLOINNGCF_022693565_02150 or CLOINNGCF_022693565_07950

78. Phosphopantothenate-cysteine ligase (PPNCL2), EC 6.3.2.5
   D-4'-Phosphopantothenate + CTP + L-Cysteine → N-((R)-4-Phosphopantothenoyl)-L-cysteine + CMP + H+ + Diphosphate  (cytosol)
   Genes: CLOINNGCF_022693565_07955

79. Phosphopantothenoylcysteine decarboxylase (PPCDC), EC 4.1.1.36
   N-((R)-4-Phosphopantothenoyl)-L-cysteine + H+ → CO2 + Pantetheine 4'-phosphate  (cytosol)
   Genes: CLOINNGCF_022693565_07955

80. Pantetheine-phosphate adenylyltransferase (PTPATi), EC 2.7.7.3
   ATP + H+ + Pantetheine 4'-phosphate → Dephospho-CoA + Diphosphate  (cytosol)
   Genes: CLOINNGCF_022693565_12940

81. Dephospho-CoA kinase (DPCOAK), EC 2.7.1.24
   ATP + Dephospho-CoA → ADP + Coenzyme A + H+  (cytosol)
   Genes: CLOINNGCF_022693565_12100

82. NAD diphosphatase (NADDP), EC 3.6.1.22, 3.6.1.9
   H2O + Nicotinamide adenine dinucleotide → AMP + 2 H+ + NMN  (cytosol)
   Genes: CLOINNGCF_022693565_18755

83. Nicotinamide-nucleotide adenylyltransferase (NMNAT), EC 2.7.7.1, 2.7.7.18
   ATP + H+ + NMN → Nicotinamide adenine dinucleotide + Diphosphate  (cytosol)
   Genes: CLOINNGCF_022693565_13190

84. NAD kinase (NADK), EC 2.7.1.23
   ATP + Nicotinamide adenine dinucleotide → ADP + H+ + Nicotinamide adenine dinucleotide phosphate  (cytosol)
   Genes: CLOINNGCF_022693565_16745

85. NAD synthase (nh3) (NADS1), EC 6.3.1.5, 6.3.5.1
   ATP + Deamino-NAD+ + Ammonium → AMP + H+ + Nicotinamide adenine dinucleotide + Diphosphate  (cytosol)
   Genes: CLOINNGCF_022693565_02590

86. Nicotinamidase (NNAM), EC 3.5.1.19
   H2O + Nicotinamide → Nicotinate + Ammonium  (cytosol)
   Genes: CLOINNGCF_022693565_02950

87. Naphthoate synthase (NPHS), EC 4.1.3.36
   O-Succinylbenzoyl-CoA → Coenzyme A + 1,4-Dihydroxy-2-naphthoate  (cytosol)
   Genes: CLOINNGCF_022693565_19350

Genes: CLOINNGCF_022693565_05235, CLOINNGCF_022693565_07865, CLOINNGCF_022693565_05035, CLOINNGCF_022693565_13205, CLOINNGCF_022693565_01875, CLOINNGCF_022693565_06045, CLOINNGCF_022693565_17920, CLOINNGCF_022693565_02560, CLOINNGCF_022693565_11460, CLOINNGCF_022693565_11685, CLOINNGCF_022693565_17235, CLOINNGCF_022693565_00965, CLOINNGCF_022693565_11470, CLOINNGCF_022693565_08040, CLOINNGCF_022693565_00845, CLOINNGCF_022693565_05665, CLOINNGCF_022693565_16305, CLOINNGCF_022693565_19150, CLOINNGCF_022693565_03440, CLOINNGCF_022693565_00950, CLOINNGCF_022693565_03690, CLOINNGCF_022693565_03920, CLOINNGCF_022693565_19205, CLOINNGCF_022693565_12100, CLOINNGCF_022693565_12415, CLOINNGCF_022693565_15790, CLOINNGCF_022693565_01030, CLOINNGCF_022693565_03445, CLOINNGCF_022693565_03400, CLOINNGCF_022693565_18125, CLOINNGCF_022693565_19840, CLOINNGCF_022693565_13055, CLOINNGCF_022693565_01680, CLOINNGCF_022693565_13035, CLOINNGCF_022693565_10185, CLOINNGCF_022693565_03405, CLOINNGCF_022693565_16630, CLOINNGCF_022693565_17030, CLOINNGCF_022693565_00595, CLOINNGCF_022693565_05145, CLOINNGCF_022693565_13935, CLOINNGCF_022693565_14660, CLOINNGCF_022693565_03695, CLOINNGCF_022693565_14880, CLOINNGCF_022693565_15005, CLOINNGCF_022693565_03670, CLOINNGCF_022693565_02220, CLOINNGCF_022693565_07800, CLOINNGCF_022693565_18755, CLOINNGCF_022693565_16745, CLOINNGCF_022693565_02590, CLOINNGCF_022693565_13190, CLOINNGCF_022693565_02950, CLOINNGCF_022693565_11680, CLOINNGCF_022693565_19350, CLOINNGCF_022693565_10345, CLOINNGCF_022693565_08470, CLOINNGCF_022693565_05230, CLOINNGCF_022693565_10635, CLOINNGCF_022693565_02150, CLOINNGCF_022693565_07950, CLOINNGCF_022693565_13050, CLOINNGCF_022693565_07955, CLOINNGCF_022693565_09495, CLOINNGCF_022693565_16185, CLOINNGCF_022693565_12940, CLOINNGCF_022693565_09100, CLOINNGCF_022693565_12245, CLOINNGCF_022693565_11690, CLOINNGCF_022693565_11465, CLOINNGCF_022693565_11475, CLOINNGCF_022693565_13060, CLOINNGCF_022693565_07545, CLOINNGCF_022693565_01210, CLOINNGCF_022693565_16770, CLOINNGCF_022693565_17940, CLOINNGCF_022693565_17035, CLOINNGCF_022693565_01040, CLOINNGCF_022693565_13045, CLOINNGCF_022693565_18960